A KEGG organism pathway
Organism: Geobacillus sp. JS12 (Prokaryotes > Bacteria > Bacilli > Geobacillus)
Derived from the reference map by orthology, which does not show that the pathway is active here.

Genes:
* A0V43_16100: preprotein translocase subunit SecY [K03076]
* A0V43_15925: preprotein translocase subunit SecE [K03073]
* A0V43_13080: preprotein translocase subunit SecG [K03075]
* A0V43_10775: preprotein translocase subunit SecD [K12257]
* A0V43_10795: preprotein translocase subunit YajC [K03210]
* A0V43_06420: hypothetical protein [K03217]
* A0V43_15140: OxaA precursor [K03217]
* A0V43_13430: preprotein translocase subunit SecA [K03070; EC 7.4.2.8]
* secA (A0V43_13715): accessory Sec system translocase SecA2 [K03070; EC 7.4.2.8]
* A0V43_03120: signal recognition particle protein [K03106; EC 3.6.5.4]
* ffs (A0V43_15260): signal recognition particle sRNA large type [K01983]
* A0V43_03110: signal recognition particle-docking protein FtsY [K03110]
* A0V43_04935: preprotein translocase subunit TatA [K03116]
* A0V43_16725: preprotein translocase subunit TatA [K03116]
* A0V43_16730: preprotein translocase subunit TatC [K03118]
* A0V43_00765: signal peptidase I [K03100; EC 3.4.21.89]
* A0V43_03155: signal peptidase I [K03100; EC 3.4.21.89]
* A0V43_02885: signal peptidase II [K03101; EC 3.4.23.36]

This pathway is Protein export - Geobacillus sp. JS12.
KEGG pathway gej03060
Class: Genetic Information Processing > Folding, sorting and degradation

The protein export is the active transport of proteins from the cytoplasm to the exterior of the cell, or to the periplasmic compartment in Gram-negative bacteria. The sec dependent pathway is the general protein export system that transports newly synthesized proteins into or across the cell membrane. The translocation channel is formed from a conserved trimeric membrane protein complex, called the Sec61/SecY complex. The twin-arginine translocation (Tat) pathway is another protein transport system that transports folded proteins in bacteria, archaea, and chloroplasts. Many Tat systems comprise three functionally different membrane proteins, TatA, TatB, and TatC, but TatA and TatE seem to have overlapping functions, with TatA having by far the more important role.
